One subsystem of ec3HP (hongzhonglu/Unified_Yeast_GEMs_Database), a genome-scale metabolic model of Saccharomyces cerevisiae S288C: 3169 reactions and 381 genes (part 17 of 18).
The model file names no subsystems; reactions are grouped by the subsystem or pathway that their identifiers have in BiGG, VMH, KEGG or MetaCyc, so a group may be only a fragment of its pathway.

2800. fecosteryl oleate transport, ER membrane-lipid particle (reversible)
   fecosteryl oleate [lipid particle] -> fecosteryl oleate [endoplasmic reticulum membrane]

2801. fecosteryl ester hydrolase (18:1), lipid particle (No1)
   H2O [lipid particle] + fecosteryl oleate [lipid particle] + 0.0793651 prot_Q07804 [cytoplasm] -> fecosterol [lipid particle] + H+ [lipid particle] + oleate [lipid particle]
   Genes: YEH1 [YLL012W]

2802. lanosteryl palmitoleate transport, ER membrane-lipid particle
   lanosteryl palmitoleate [endoplasmic reticulum membrane] -> lanosteryl palmitoleate [lipid particle]

2803. lanosteryl palmitoleate transport, ER membrane-lipid particle (reversible)
   lanosteryl palmitoleate [lipid particle] -> lanosteryl palmitoleate [endoplasmic reticulum membrane]

2804. lanosteryl ester hydrolase (16:1), lipid particle (No1)
   H2O [lipid particle] + lanosteryl palmitoleate [lipid particle] + 0.0793651 prot_Q07804 [cytoplasm] -> H+ [lipid particle] + palmitoleate [lipid particle] + lanosterol [lipid particle]
   Genes: YEH1 [YLL012W]

2805. lanosteryl oleate transport, ER membrane-lipid particle
   lanosteryl oleate [endoplasmic reticulum membrane] -> lanosteryl oleate [lipid particle]

2806. lanosteryl oleate transport, ER membrane-lipid particle (reversible)
   lanosteryl oleate [lipid particle] -> lanosteryl oleate [endoplasmic reticulum membrane]

2807. lanosteryl ester hydrolase (18:1), lipid particle (No1)
   H2O [lipid particle] + lanosteryl oleate [lipid particle] + 0.0793651 prot_Q07804 [cytoplasm] -> H+ [lipid particle] + oleate [lipid particle] + lanosterol [lipid particle]
   Genes: YEH1 [YLL012W]

2808. zymosteryl palmitoleate transport, ER membrane-lipid particle
   zymosteryl palmitoleate [endoplasmic reticulum membrane] -> zymosteryl palmitoleate [lipid particle]

2809. zymosteryl palmitoleate transport, ER membrane-lipid particle (reversible)
   zymosteryl palmitoleate [lipid particle] -> zymosteryl palmitoleate [endoplasmic reticulum membrane]

2810. zymosteryl palmitoleate transport, ER membrane-cell envelope
   zymosteryl palmitoleate [endoplasmic reticulum membrane] -> zymosteryl palmitoleate [cell envelope]

2811. zymosteryl palmitoleate transport, ER membrane-cell envelope (reversible)
   zymosteryl palmitoleate [cell envelope] -> zymosteryl palmitoleate [endoplasmic reticulum membrane]

2812. zymosteryl ester hydrolase (16:1), cell envelope (No1)
   H2O [cell envelope] + zymosteryl palmitoleate [cell envelope] + 0.0793651 prot_Q07950 [cytoplasm] -> H+ [cell envelope] + zymosterol [cell envelope] + palmitoleate [cell envelope]
   Genes: YEH2 [YLR020C]

2813. zymosteryl ester hydrolase (16:1), lipid particle (No1)
   H2O [lipid particle] + zymosteryl palmitoleate [lipid particle] + 0.0793651 prot_Q07804 [cytoplasm] -> H+ [lipid particle] + zymosterol [lipid particle] + palmitoleate [lipid particle]
   Genes: YEH1 [YLL012W]

2814. zymosteryl oleate transport, ER membrane-lipid particle
   zymosteryl oleate [endoplasmic reticulum membrane] -> zymosteryl oleate [lipid particle]

2815. zymosteryl oleate transport, ER membrane-lipid particle (reversible)
   zymosteryl oleate [lipid particle] -> zymosteryl oleate [endoplasmic reticulum membrane]

2816. zymosteryl oleate transport, ER membrane-cell envelope
   zymosteryl oleate [endoplasmic reticulum membrane] -> zymosteryl oleate [cell envelope]

2817. zymosteryl oleate transport, ER membrane-cell envelope (reversible)
   zymosteryl oleate [cell envelope] -> zymosteryl oleate [endoplasmic reticulum membrane]

2818. zymosteryl ester hydrolase (18:1), cell envelope (No1)
   H2O [cell envelope] + zymosteryl oleate [cell envelope] + 0.0793651 prot_Q07950 [cytoplasm] -> H+ [cell envelope] + zymosterol [cell envelope] + oleate [cell envelope]
   Genes: YEH2 [YLR020C]

2819. zymosteryl ester hydrolase (18:1), lipid particle (No1)
   H2O [lipid particle] + zymosteryl oleate [lipid particle] + 0.0793651 prot_Q07804 [cytoplasm] -> H+ [lipid particle] + zymosterol [lipid particle] + oleate [lipid particle]
   Genes: YEH1 [YLL012W]

2820. phosphatidylethanolamine (1-16:0, 2-16:1) transport, ER membrane-lipid particle
   phosphatidylethanolamine (1-16:0, 2-16:1) [endoplasmic reticulum membrane] -> phosphatidylethanolamine (1-16:0, 2-16:1) [lipid particle]

2821. phosphatidylethanolamine (1-16:0, 2-16:1) transport, ER membrane-lipid particle (reversible)
   phosphatidylethanolamine (1-16:0, 2-16:1) [lipid particle] -> phosphatidylethanolamine (1-16:0, 2-16:1) [endoplasmic reticulum membrane]

2822. phosphatidylethanolamine (1-16:0, 2-16:1) transport, ER membrane-cell envelope
   phosphatidylethanolamine (1-16:0, 2-16:1) [endoplasmic reticulum membrane] -> phosphatidylethanolamine (1-16:0, 2-16:1) [cell envelope]

2823. phosphatidylethanolamine (1-16:0, 2-16:1) transport, ER membrane-cell envelope (reversible)
   phosphatidylethanolamine (1-16:0, 2-16:1) [cell envelope] -> phosphatidylethanolamine (1-16:0, 2-16:1) [endoplasmic reticulum membrane]

2824. phosphatidylethanolamine (1-16:0, 2-16:1) transport, mitochondrial membrane-ER membrane (reversible)
   phosphatidylethanolamine (1-16:0, 2-16:1) [endoplasmic reticulum membrane] -> phosphatidylethanolamine (1-16:0, 2-16:1) [mitochondrial membrane]

2825. phosphatidylethanolamine (1-16:0, 2-16:1) transport, mitochondrial membrane-ER membrane
   phosphatidylethanolamine (1-16:0, 2-16:1) [mitochondrial membrane] -> phosphatidylethanolamine (1-16:0, 2-16:1) [endoplasmic reticulum membrane]

2826. phosphatidylethanolamine (1-16:0, 2-16:1) transport, Golgi membrane-ER membrane (reversible)
   phosphatidylethanolamine (1-16:0, 2-16:1) [endoplasmic reticulum membrane] -> phosphatidylethanolamine (1-16:0, 2-16:1) [Golgi membrane]

2827. phosphatidylethanolamine (1-16:0, 2-16:1) transport, Golgi membrane-ER membrane
   phosphatidylethanolamine (1-16:0, 2-16:1) [Golgi membrane] -> phosphatidylethanolamine (1-16:0, 2-16:1) [endoplasmic reticulum membrane]

2828. phosphatidylethanolamine (1-16:0, 2-16:1) transport, vacuolar membrane-ER membrane (reversible)
   phosphatidylethanolamine (1-16:0, 2-16:1) [endoplasmic reticulum membrane] -> phosphatidylethanolamine (1-16:0, 2-16:1) [vacuolar membrane]

2829. phosphatidylethanolamine (1-16:0, 2-16:1) transport, vacuolar membrane-ER membrane
   phosphatidylethanolamine (1-16:0, 2-16:1) [vacuolar membrane] -> phosphatidylethanolamine (1-16:0, 2-16:1) [endoplasmic reticulum membrane]

2830. phosphatidylethanolamine (1-16:1, 2-16:1) transport, ER membrane-lipid particle
   phosphatidylethanolamine (1-16:1, 2-16:1) [endoplasmic reticulum membrane] -> phosphatidylethanolamine (1-16:1, 2-16:1) [lipid particle]

2831. phosphatidylethanolamine (1-16:1, 2-16:1) transport, ER membrane-lipid particle (reversible)
   phosphatidylethanolamine (1-16:1, 2-16:1) [lipid particle] -> phosphatidylethanolamine (1-16:1, 2-16:1) [endoplasmic reticulum membrane]

2832. phosphatidylethanolamine (1-16:1, 2-16:1) transport, ER membrane-cell envelope
   phosphatidylethanolamine (1-16:1, 2-16:1) [endoplasmic reticulum membrane] -> phosphatidylethanolamine (1-16:1, 2-16:1) [cell envelope]

2833. phosphatidylethanolamine (1-16:1, 2-16:1) transport, ER membrane-cell envelope (reversible)
   phosphatidylethanolamine (1-16:1, 2-16:1) [cell envelope] -> phosphatidylethanolamine (1-16:1, 2-16:1) [endoplasmic reticulum membrane]

2834. phosphatidylethanolamine (1-16:1, 2-16:1) transport, mitochondrial membrane-ER membrane (reversible)
   phosphatidylethanolamine (1-16:1, 2-16:1) [endoplasmic reticulum membrane] -> phosphatidylethanolamine (1-16:1, 2-16:1) [mitochondrial membrane]

2835. phosphatidylethanolamine (1-16:1, 2-16:1) transport, mitochondrial membrane-ER membrane
   phosphatidylethanolamine (1-16:1, 2-16:1) [mitochondrial membrane] -> phosphatidylethanolamine (1-16:1, 2-16:1) [endoplasmic reticulum membrane]

2836. phosphatidylethanolamine (1-16:1, 2-16:1) transport, Golgi membrane-ER membrane (reversible)
   phosphatidylethanolamine (1-16:1, 2-16:1) [endoplasmic reticulum membrane] -> phosphatidylethanolamine (1-16:1, 2-16:1) [Golgi membrane]

2837. phosphatidylethanolamine (1-16:1, 2-16:1) transport, Golgi membrane-ER membrane
   phosphatidylethanolamine (1-16:1, 2-16:1) [Golgi membrane] -> phosphatidylethanolamine (1-16:1, 2-16:1) [endoplasmic reticulum membrane]

2838. phosphatidylethanolamine (1-16:1, 2-16:1) transport, vacuolar membrane-ER membrane (reversible)
   phosphatidylethanolamine (1-16:1, 2-16:1) [endoplasmic reticulum membrane] -> phosphatidylethanolamine (1-16:1, 2-16:1) [vacuolar membrane]

2839. phosphatidylethanolamine (1-16:1, 2-16:1) transport, vacuolar membrane-ER membrane
   phosphatidylethanolamine (1-16:1, 2-16:1) [vacuolar membrane] -> phosphatidylethanolamine (1-16:1, 2-16:1) [endoplasmic reticulum membrane]

2840. phosphatidylethanolamine (1-18:0, 2-16:1) transport, ER membrane-lipid particle
   phosphatidylethanolamine (1-18:0, 2-16:1) [endoplasmic reticulum membrane] -> phosphatidylethanolamine (1-18:0, 2-16:1) [lipid particle]

2841. phosphatidylethanolamine (1-18:0, 2-16:1) transport, ER membrane-lipid particle (reversible)
   phosphatidylethanolamine (1-18:0, 2-16:1) [lipid particle] -> phosphatidylethanolamine (1-18:0, 2-16:1) [endoplasmic reticulum membrane]

2842. phosphatidylethanolamine (1-18:0, 2-16:1) transport, ER membrane-cell envelope
   phosphatidylethanolamine (1-18:0, 2-16:1) [endoplasmic reticulum membrane] -> phosphatidylethanolamine (1-18:0, 2-16:1) [cell envelope]

2843. phosphatidylethanolamine (1-18:0, 2-16:1) transport, ER membrane-cell envelope (reversible)
   phosphatidylethanolamine (1-18:0, 2-16:1) [cell envelope] -> phosphatidylethanolamine (1-18:0, 2-16:1) [endoplasmic reticulum membrane]

2844. phosphatidylethanolamine (1-18:0, 2-16:1) transport, mitochondrial membrane-ER membrane (reversible)
   phosphatidylethanolamine (1-18:0, 2-16:1) [endoplasmic reticulum membrane] -> phosphatidylethanolamine (1-18:0, 2-16:1) [mitochondrial membrane]

2845. phosphatidylethanolamine (1-18:0, 2-16:1) transport, mitochondrial membrane-ER membrane
   phosphatidylethanolamine (1-18:0, 2-16:1) [mitochondrial membrane] -> phosphatidylethanolamine (1-18:0, 2-16:1) [endoplasmic reticulum membrane]

2846. phosphatidylethanolamine (1-18:0, 2-16:1) transport, Golgi membrane-ER membrane (reversible)
   phosphatidylethanolamine (1-18:0, 2-16:1) [endoplasmic reticulum membrane] -> phosphatidylethanolamine (1-18:0, 2-16:1) [Golgi membrane]

2847. phosphatidylethanolamine (1-18:0, 2-16:1) transport, Golgi membrane-ER membrane
   phosphatidylethanolamine (1-18:0, 2-16:1) [Golgi membrane] -> phosphatidylethanolamine (1-18:0, 2-16:1) [endoplasmic reticulum membrane]

2848. phosphatidylethanolamine (1-18:0, 2-16:1) transport, vacuolar membrane-ER membrane (reversible)
   phosphatidylethanolamine (1-18:0, 2-16:1) [endoplasmic reticulum membrane] -> phosphatidylethanolamine (1-18:0, 2-16:1) [vacuolar membrane]

2849. phosphatidylethanolamine (1-18:0, 2-16:1) transport, vacuolar membrane-ER membrane
   phosphatidylethanolamine (1-18:0, 2-16:1) [vacuolar membrane] -> phosphatidylethanolamine (1-18:0, 2-16:1) [endoplasmic reticulum membrane]

2850. phosphatidylethanolamine (1-18:1, 2-16:1) transport, ER membrane-lipid particle
   phosphatidylethanolamine (1-18:1, 2-16:1) [endoplasmic reticulum membrane] -> phosphatidylethanolamine (1-18:1, 2-16:1) [lipid particle]

2851. phosphatidylethanolamine (1-18:1, 2-16:1) transport, ER membrane-lipid particle (reversible)
   phosphatidylethanolamine (1-18:1, 2-16:1) [lipid particle] -> phosphatidylethanolamine (1-18:1, 2-16:1) [endoplasmic reticulum membrane]

2852. phosphatidylethanolamine (1-18:1, 2-16:1) transport, ER membrane-cell envelope
   phosphatidylethanolamine (1-18:1, 2-16:1) [endoplasmic reticulum membrane] -> phosphatidylethanolamine (1-18:1, 2-16:1) [cell envelope]

2853. phosphatidylethanolamine (1-18:1, 2-16:1) transport, ER membrane-cell envelope (reversible)
   phosphatidylethanolamine (1-18:1, 2-16:1) [cell envelope] -> phosphatidylethanolamine (1-18:1, 2-16:1) [endoplasmic reticulum membrane]

2854. phosphatidylethanolamine (1-18:1, 2-16:1) transport, mitochondrial membrane-ER membrane (reversible)
   phosphatidylethanolamine (1-18:1, 2-16:1) [endoplasmic reticulum membrane] -> phosphatidylethanolamine (1-18:1, 2-16:1) [mitochondrial membrane]

2855. phosphatidylethanolamine (1-18:1, 2-16:1) transport, mitochondrial membrane-ER membrane
   phosphatidylethanolamine (1-18:1, 2-16:1) [mitochondrial membrane] -> phosphatidylethanolamine (1-18:1, 2-16:1) [endoplasmic reticulum membrane]

2856. phosphatidylethanolamine (1-18:1, 2-16:1) transport, Golgi membrane-ER membrane (reversible)
   phosphatidylethanolamine (1-18:1, 2-16:1) [endoplasmic reticulum membrane] -> phosphatidylethanolamine (1-18:1, 2-16:1) [Golgi membrane]

2857. phosphatidylethanolamine (1-18:1, 2-16:1) transport, Golgi membrane-ER membrane
   phosphatidylethanolamine (1-18:1, 2-16:1) [Golgi membrane] -> phosphatidylethanolamine (1-18:1, 2-16:1) [endoplasmic reticulum membrane]

2858. phosphatidylethanolamine (1-18:1, 2-16:1) transport, vacuolar membrane-ER membrane (reversible)
   phosphatidylethanolamine (1-18:1, 2-16:1) [endoplasmic reticulum membrane] -> phosphatidylethanolamine (1-18:1, 2-16:1) [vacuolar membrane]

2859. phosphatidylethanolamine (1-18:1, 2-16:1) transport, vacuolar membrane-ER membrane
   phosphatidylethanolamine (1-18:1, 2-16:1) [vacuolar membrane] -> phosphatidylethanolamine (1-18:1, 2-16:1) [endoplasmic reticulum membrane]

2860. phosphatidylethanolamine (1-16:0, 2-18:1) transport, ER membrane-lipid particle
   phosphatidylethanolamine (1-16:0, 2-18:1) [endoplasmic reticulum membrane] -> phosphatidylethanolamine (1-16:0, 2-18:1) [lipid particle]

2861. phosphatidylethanolamine (1-16:0, 2-18:1) transport, ER membrane-lipid particle (reversible)
   phosphatidylethanolamine (1-16:0, 2-18:1) [lipid particle] -> phosphatidylethanolamine (1-16:0, 2-18:1) [endoplasmic reticulum membrane]

2862. phosphatidylethanolamine (1-16:0, 2-18:1) transport, ER membrane-cell envelope
   phosphatidylethanolamine (1-16:0, 2-18:1) [endoplasmic reticulum membrane] -> phosphatidylethanolamine (1-16:0, 2-18:1) [cell envelope]

2863. phosphatidylethanolamine (1-16:0, 2-18:1) transport, ER membrane-cell envelope (reversible)
   phosphatidylethanolamine (1-16:0, 2-18:1) [cell envelope] -> phosphatidylethanolamine (1-16:0, 2-18:1) [endoplasmic reticulum membrane]

2864. phosphatidylethanolamine (1-16:0, 2-18:1) transport, mitochondrial membrane-ER membrane (reversible)
   phosphatidylethanolamine (1-16:0, 2-18:1) [endoplasmic reticulum membrane] -> phosphatidylethanolamine (1-16:0, 2-18:1) [mitochondrial membrane]

2865. phosphatidylethanolamine (1-16:0, 2-18:1) transport, mitochondrial membrane-ER membrane
   phosphatidylethanolamine (1-16:0, 2-18:1) [mitochondrial membrane] -> phosphatidylethanolamine (1-16:0, 2-18:1) [endoplasmic reticulum membrane]

2866. phosphatidylethanolamine (1-16:0, 2-18:1) transport, Golgi membrane-ER membrane (reversible)
   phosphatidylethanolamine (1-16:0, 2-18:1) [endoplasmic reticulum membrane] -> phosphatidylethanolamine (1-16:0, 2-18:1) [Golgi membrane]

2867. phosphatidylethanolamine (1-16:0, 2-18:1) transport, Golgi membrane-ER membrane
   phosphatidylethanolamine (1-16:0, 2-18:1) [Golgi membrane] -> phosphatidylethanolamine (1-16:0, 2-18:1) [endoplasmic reticulum membrane]

2868. phosphatidylethanolamine (1-16:0, 2-18:1) transport, vacuolar membrane-ER membrane (reversible)
   phosphatidylethanolamine (1-16:0, 2-18:1) [endoplasmic reticulum membrane] -> phosphatidylethanolamine (1-16:0, 2-18:1) [vacuolar membrane]

2869. phosphatidylethanolamine (1-16:0, 2-18:1) transport, vacuolar membrane-ER membrane
   phosphatidylethanolamine (1-16:0, 2-18:1) [vacuolar membrane] -> phosphatidylethanolamine (1-16:0, 2-18:1) [endoplasmic reticulum membrane]

2870. phosphatidylethanolamine (1-16:1, 2-18:1) transport, ER membrane-lipid particle
   phosphatidylethanolamine (1-16:1, 2-18:1) [endoplasmic reticulum membrane] -> phosphatidylethanolamine (1-16:1, 2-18:1) [lipid particle]

2871. phosphatidylethanolamine (1-16:1, 2-18:1) transport, ER membrane-lipid particle (reversible)
   phosphatidylethanolamine (1-16:1, 2-18:1) [lipid particle] -> phosphatidylethanolamine (1-16:1, 2-18:1) [endoplasmic reticulum membrane]

2872. phosphatidylethanolamine (1-16:1, 2-18:1) transport, ER membrane-cell envelope
   phosphatidylethanolamine (1-16:1, 2-18:1) [endoplasmic reticulum membrane] -> phosphatidylethanolamine (1-16:1, 2-18:1) [cell envelope]

2873. phosphatidylethanolamine (1-16:1, 2-18:1) transport, ER membrane-cell envelope (reversible)
   phosphatidylethanolamine (1-16:1, 2-18:1) [cell envelope] -> phosphatidylethanolamine (1-16:1, 2-18:1) [endoplasmic reticulum membrane]

2874. phosphatidylethanolamine (1-16:1, 2-18:1) transport, mitochondrial membrane-ER membrane (reversible)
   phosphatidylethanolamine (1-16:1, 2-18:1) [endoplasmic reticulum membrane] -> phosphatidylethanolamine (1-16:1, 2-18:1) [mitochondrial membrane]

2875. phosphatidylethanolamine (1-16:1, 2-18:1) transport, mitochondrial membrane-ER membrane
   phosphatidylethanolamine (1-16:1, 2-18:1) [mitochondrial membrane] -> phosphatidylethanolamine (1-16:1, 2-18:1) [endoplasmic reticulum membrane]

2876. phosphatidylethanolamine (1-16:1, 2-18:1) transport, Golgi membrane-ER membrane (reversible)
   phosphatidylethanolamine (1-16:1, 2-18:1) [endoplasmic reticulum membrane] -> phosphatidylethanolamine (1-16:1, 2-18:1) [Golgi membrane]

2877. phosphatidylethanolamine (1-16:1, 2-18:1) transport, Golgi membrane-ER membrane
   phosphatidylethanolamine (1-16:1, 2-18:1) [Golgi membrane] -> phosphatidylethanolamine (1-16:1, 2-18:1) [endoplasmic reticulum membrane]

2878. phosphatidylethanolamine (1-16:1, 2-18:1) transport, vacuolar membrane-ER membrane (reversible)
   phosphatidylethanolamine (1-16:1, 2-18:1) [endoplasmic reticulum membrane] -> phosphatidylethanolamine (1-16:1, 2-18:1) [vacuolar membrane]

2879. phosphatidylethanolamine (1-16:1, 2-18:1) transport, vacuolar membrane-ER membrane
   phosphatidylethanolamine (1-16:1, 2-18:1) [vacuolar membrane] -> phosphatidylethanolamine (1-16:1, 2-18:1) [endoplasmic reticulum membrane]

2880. phosphatidylethanolamine (1-18:0, 2-18:1) transport, ER membrane-lipid particle
   phosphatidylethanolamine (1-18:0, 2-18:1) [endoplasmic reticulum membrane] -> phosphatidylethanolamine (1-18:0, 2-18:1) [lipid particle]

2881. phosphatidylethanolamine (1-18:0, 2-18:1) transport, ER membrane-lipid particle (reversible)
   phosphatidylethanolamine (1-18:0, 2-18:1) [lipid particle] -> phosphatidylethanolamine (1-18:0, 2-18:1) [endoplasmic reticulum membrane]

2882. phosphatidylethanolamine (1-18:0, 2-18:1) transport, ER membrane-cell envelope
   phosphatidylethanolamine (1-18:0, 2-18:1) [endoplasmic reticulum membrane] -> phosphatidylethanolamine (1-18:0, 2-18:1) [cell envelope]

2883. phosphatidylethanolamine (1-18:0, 2-18:1) transport, ER membrane-cell envelope (reversible)
   phosphatidylethanolamine (1-18:0, 2-18:1) [cell envelope] -> phosphatidylethanolamine (1-18:0, 2-18:1) [endoplasmic reticulum membrane]

2884. phosphatidylethanolamine (1-18:0, 2-18:1) transport, mitochondrial membrane-ER membrane (reversible)
   phosphatidylethanolamine (1-18:0, 2-18:1) [endoplasmic reticulum membrane] -> phosphatidylethanolamine (1-18:0, 2-18:1) [mitochondrial membrane]

2885. phosphatidylethanolamine (1-18:0, 2-18:1) transport, mitochondrial membrane-ER membrane
   phosphatidylethanolamine (1-18:0, 2-18:1) [mitochondrial membrane] -> phosphatidylethanolamine (1-18:0, 2-18:1) [endoplasmic reticulum membrane]

2886. phosphatidylethanolamine (1-18:0, 2-18:1) transport, Golgi membrane-ER membrane (reversible)
   phosphatidylethanolamine (1-18:0, 2-18:1) [endoplasmic reticulum membrane] -> phosphatidylethanolamine (1-18:0, 2-18:1) [Golgi membrane]

2887. phosphatidylethanolamine (1-18:0, 2-18:1) transport, Golgi membrane-ER membrane
   phosphatidylethanolamine (1-18:0, 2-18:1) [Golgi membrane] -> phosphatidylethanolamine (1-18:0, 2-18:1) [endoplasmic reticulum membrane]

2888. phosphatidylethanolamine (1-18:0, 2-18:1) transport, vacuolar membrane-ER membrane (reversible)
   phosphatidylethanolamine (1-18:0, 2-18:1) [endoplasmic reticulum membrane] -> phosphatidylethanolamine (1-18:0, 2-18:1) [vacuolar membrane]

2889. phosphatidylethanolamine (1-18:0, 2-18:1) transport, vacuolar membrane-ER membrane
   phosphatidylethanolamine (1-18:0, 2-18:1) [vacuolar membrane] -> phosphatidylethanolamine (1-18:0, 2-18:1) [endoplasmic reticulum membrane]

2890. phosphatidylethanolamine (1-18:1, 2-18:1) transport, ER membrane-lipid particle
   phosphatidylethanolamine (1-18:1, 2-18:1) [endoplasmic reticulum membrane] -> phosphatidylethanolamine (1-18:1, 2-18:1) [lipid particle]

2891. phosphatidylethanolamine (1-18:1, 2-18:1) transport, ER membrane-lipid particle (reversible)
   phosphatidylethanolamine (1-18:1, 2-18:1) [lipid particle] -> phosphatidylethanolamine (1-18:1, 2-18:1) [endoplasmic reticulum membrane]

2892. phosphatidylethanolamine (1-18:1, 2-18:1) transport, ER membrane-cell envelope
   phosphatidylethanolamine (1-18:1, 2-18:1) [endoplasmic reticulum membrane] -> phosphatidylethanolamine (1-18:1, 2-18:1) [cell envelope]

2893. phosphatidylethanolamine (1-18:1, 2-18:1) transport, ER membrane-cell envelope (reversible)
   phosphatidylethanolamine (1-18:1, 2-18:1) [cell envelope] -> phosphatidylethanolamine (1-18:1, 2-18:1) [endoplasmic reticulum membrane]

2894. phosphatidylethanolamine (1-18:1, 2-18:1) transport, mitochondrial membrane-ER membrane (reversible)
   phosphatidylethanolamine (1-18:1, 2-18:1) [endoplasmic reticulum membrane] -> phosphatidylethanolamine (1-18:1, 2-18:1) [mitochondrial membrane]

2895. phosphatidylethanolamine (1-18:1, 2-18:1) transport, mitochondrial membrane-ER membrane
   phosphatidylethanolamine (1-18:1, 2-18:1) [mitochondrial membrane] -> phosphatidylethanolamine (1-18:1, 2-18:1) [endoplasmic reticulum membrane]

2896. phosphatidylethanolamine (1-18:1, 2-18:1) transport, Golgi membrane-ER membrane (reversible)
   phosphatidylethanolamine (1-18:1, 2-18:1) [endoplasmic reticulum membrane] -> phosphatidylethanolamine (1-18:1, 2-18:1) [Golgi membrane]

2897. phosphatidylethanolamine (1-18:1, 2-18:1) transport, Golgi membrane-ER membrane
   phosphatidylethanolamine (1-18:1, 2-18:1) [Golgi membrane] -> phosphatidylethanolamine (1-18:1, 2-18:1) [endoplasmic reticulum membrane]

2898. phosphatidylethanolamine (1-18:1, 2-18:1) transport, vacuolar membrane-ER membrane (reversible)
   phosphatidylethanolamine (1-18:1, 2-18:1) [endoplasmic reticulum membrane] -> phosphatidylethanolamine (1-18:1, 2-18:1) [vacuolar membrane]

2899. phosphatidylethanolamine (1-18:1, 2-18:1) transport, vacuolar membrane-ER membrane
   phosphatidylethanolamine (1-18:1, 2-18:1) [vacuolar membrane] -> phosphatidylethanolamine (1-18:1, 2-18:1) [endoplasmic reticulum membrane]

2900. 1-acylglycerophosphocholine (16:0) transport, ER membrane-lipid particle
   1-acylglycerophosphocholine (16:0) [endoplasmic reticulum membrane] -> 1-acylglycerophosphocholine (16:0) [lipid particle]

2901. 1-acylglycerophosphocholine (16:0) transport, ER membrane-lipid particle (reversible)
   1-acylglycerophosphocholine (16:0) [lipid particle] -> 1-acylglycerophosphocholine (16:0) [endoplasmic reticulum membrane]

2902. 1-acylglycerophosphocholine (16:1) transport, ER membrane-lipid particle
   1-acylglycerophosphocholine (16:1) [endoplasmic reticulum membrane] -> 1-acylglycerophosphocholine (16:1) [lipid particle]

2903. 1-acylglycerophosphocholine (16:1) transport, ER membrane-lipid particle (reversible)
   1-acylglycerophosphocholine (16:1) [lipid particle] -> 1-acylglycerophosphocholine (16:1) [endoplasmic reticulum membrane]

2904. 1-acylglycerophosphocholine (18:0) transport, ER membrane-lipid particle
   1-acylglycerophosphocholine (18:0) [endoplasmic reticulum membrane] -> 1-acylglycerophosphocholine (18:0) [lipid particle]

2905. 1-acylglycerophosphocholine (18:0) transport, ER membrane-lipid particle (reversible)
   1-acylglycerophosphocholine (18:0) [lipid particle] -> 1-acylglycerophosphocholine (18:0) [endoplasmic reticulum membrane]

2906. 1-acylglycerophosphocholine (18:1) transport, ER membrane-lipid particle
   1-acylglycerophosphocholine (18:1) [endoplasmic reticulum membrane] -> 1-acylglycerophosphocholine (18:1) [lipid particle]

2907. 1-acylglycerophosphocholine (18:1) transport, ER membrane-lipid particle (reversible)
   1-acylglycerophosphocholine (18:1) [lipid particle] -> 1-acylglycerophosphocholine (18:1) [endoplasmic reticulum membrane]

2908. 1-acylglycerophosphoethanolamine (16:0) transport, ER membrane-lipid particle
   1-acylglycerophosphoethanolamine (16:0) [endoplasmic reticulum membrane] -> 1-acylglycerophosphoethanolamine (16:0) [lipid particle]

2909. 1-acylglycerophosphoethanolamine (16:0) transport, ER membrane-lipid particle (reversible)
   1-acylglycerophosphoethanolamine (16:0) [lipid particle] -> 1-acylglycerophosphoethanolamine (16:0) [endoplasmic reticulum membrane]

2910. 1-acylglycerophosphoethanolamine (16:1) transport, ER membrane-lipid particle
   1-acylglycerophosphoethanolamine (16:1) [endoplasmic reticulum membrane] -> 1-acylglycerophosphoethanolamine (16:1) [lipid particle]

2911. 1-acylglycerophosphoethanolamine (16:1) transport, ER membrane-lipid particle (reversible)
   1-acylglycerophosphoethanolamine (16:1) [lipid particle] -> 1-acylglycerophosphoethanolamine (16:1) [endoplasmic reticulum membrane]

2912. 1-acylglycerophosphoethanolamine (18:0) transport, ER membrane-lipid particle
   1-acylglycerophosphoethanolamine (18:0) [endoplasmic reticulum membrane] -> 1-acylglycerophosphoethanolamine (18:0) [lipid particle]

2913. 1-acylglycerophosphoethanolamine (18:0) transport, ER membrane-lipid particle (reversible)
   1-acylglycerophosphoethanolamine (18:0) [lipid particle] -> 1-acylglycerophosphoethanolamine (18:0) [endoplasmic reticulum membrane]

2914. 1-acylglycerophosphoethanolamine (18:1) transport, ER membrane-lipid particle
   1-acylglycerophosphoethanolamine (18:1) [endoplasmic reticulum membrane] -> 1-acylglycerophosphoethanolamine (18:1) [lipid particle]

2915. 1-acylglycerophosphoethanolamine (18:1) transport, ER membrane-lipid particle (reversible)
   1-acylglycerophosphoethanolamine (18:1) [lipid particle] -> 1-acylglycerophosphoethanolamine (18:1) [endoplasmic reticulum membrane]

2916. phosphatidyl-L-serine (1-16:0, 2-16:1) transport, ER membrane-mitochondrial membrane
   phosphatidyl-L-serine (1-16:0, 2-16:1) [endoplasmic reticulum membrane] -> phosphatidyl-L-serine (1-16:0, 2-16:1) [mitochondrial membrane]

2917. phosphatidyl-L-serine (1-16:0, 2-16:1) transport, ER membrane-mitochondrial membrane (reversible)
   phosphatidyl-L-serine (1-16:0, 2-16:1) [mitochondrial membrane] -> phosphatidyl-L-serine (1-16:0, 2-16:1) [endoplasmic reticulum membrane]

2918. phosphatidyl-L-serine (1-16:0, 2-16:1) transport, ER membrane-Golgi membrane
   phosphatidyl-L-serine (1-16:0, 2-16:1) [endoplasmic reticulum membrane] -> phosphatidyl-L-serine (1-16:0, 2-16:1) [Golgi membrane]

2919. phosphatidyl-L-serine (1-16:0, 2-16:1) transport, ER membrane-Golgi membrane (reversible)
   phosphatidyl-L-serine (1-16:0, 2-16:1) [Golgi membrane] -> phosphatidyl-L-serine (1-16:0, 2-16:1) [endoplasmic reticulum membrane]

2920. phosphatidyl-L-serine (1-16:0, 2-16:1) transport, ER membrane-vacuolar membrane
   phosphatidyl-L-serine (1-16:0, 2-16:1) [endoplasmic reticulum membrane] -> phosphatidyl-L-serine (1-16:0, 2-16:1) [vacuolar membrane]

2921. phosphatidyl-L-serine (1-16:0, 2-16:1) transport, ER membrane-vacuolar membrane (reversible)
   phosphatidyl-L-serine (1-16:0, 2-16:1) [vacuolar membrane] -> phosphatidyl-L-serine (1-16:0, 2-16:1) [endoplasmic reticulum membrane]

2922. phosphatidyl-L-serine (1-16:0, 2-16:1) transport, ER membrane-cell envelope
   phosphatidyl-L-serine (1-16:0, 2-16:1) [endoplasmic reticulum membrane] -> phosphatidyl-L-serine (1-16:0, 2-16:1) [cell envelope]

2923. phosphatidyl-L-serine (1-16:0, 2-16:1) transport, ER membrane-cell envelope (reversible)
   phosphatidyl-L-serine (1-16:0, 2-16:1) [cell envelope] -> phosphatidyl-L-serine (1-16:0, 2-16:1) [endoplasmic reticulum membrane]

2924. phosphatidyl-L-serine (1-16:1, 2-16:1) transport, ER membrane-mitochondrial membrane
   phosphatidyl-L-serine (1-16:1, 2-16:1) [endoplasmic reticulum membrane] -> phosphatidyl-L-serine (1-16:1, 2-16:1) [mitochondrial membrane]

2925. phosphatidyl-L-serine (1-16:1, 2-16:1) transport, ER membrane-mitochondrial membrane (reversible)
   phosphatidyl-L-serine (1-16:1, 2-16:1) [mitochondrial membrane] -> phosphatidyl-L-serine (1-16:1, 2-16:1) [endoplasmic reticulum membrane]

2926. phosphatidyl-L-serine (1-16:1, 2-16:1) transport, ER membrane-Golgi membrane
   phosphatidyl-L-serine (1-16:1, 2-16:1) [endoplasmic reticulum membrane] -> phosphatidyl-L-serine (1-16:1, 2-16:1) [Golgi membrane]

2927. phosphatidyl-L-serine (1-16:1, 2-16:1) transport, ER membrane-Golgi membrane (reversible)
   phosphatidyl-L-serine (1-16:1, 2-16:1) [Golgi membrane] -> phosphatidyl-L-serine (1-16:1, 2-16:1) [endoplasmic reticulum membrane]

2928. phosphatidyl-L-serine (1-16:1, 2-16:1) transport, ER membrane-vacuolar membrane
   phosphatidyl-L-serine (1-16:1, 2-16:1) [endoplasmic reticulum membrane] -> phosphatidyl-L-serine (1-16:1, 2-16:1) [vacuolar membrane]

2929. phosphatidyl-L-serine (1-16:1, 2-16:1) transport, ER membrane-vacuolar membrane (reversible)
   phosphatidyl-L-serine (1-16:1, 2-16:1) [vacuolar membrane] -> phosphatidyl-L-serine (1-16:1, 2-16:1) [endoplasmic reticulum membrane]

2930. phosphatidyl-L-serine (1-16:1, 2-16:1) transport, ER membrane-cell envelope
   phosphatidyl-L-serine (1-16:1, 2-16:1) [endoplasmic reticulum membrane] -> phosphatidyl-L-serine (1-16:1, 2-16:1) [cell envelope]

2931. phosphatidyl-L-serine (1-16:1, 2-16:1) transport, ER membrane-cell envelope (reversible)
   phosphatidyl-L-serine (1-16:1, 2-16:1) [cell envelope] -> phosphatidyl-L-serine (1-16:1, 2-16:1) [endoplasmic reticulum membrane]

2932. phosphatidyl-L-serine (1-18:0, 2-16:1) transport, ER membrane-mitochondrial membrane
   phosphatidyl-L-serine (1-18:0, 2-16:1) [endoplasmic reticulum membrane] -> phosphatidyl-L-serine (1-18:0, 2-16:1) [mitochondrial membrane]

2933. phosphatidyl-L-serine (1-18:0, 2-16:1) transport, ER membrane-mitochondrial membrane (reversible)
   phosphatidyl-L-serine (1-18:0, 2-16:1) [mitochondrial membrane] -> phosphatidyl-L-serine (1-18:0, 2-16:1) [endoplasmic reticulum membrane]

2934. phosphatidyl-L-serine (1-18:0, 2-16:1) transport, ER membrane-Golgi membrane
   phosphatidyl-L-serine (1-18:0, 2-16:1) [endoplasmic reticulum membrane] -> phosphatidyl-L-serine (1-18:0, 2-16:1) [Golgi membrane]

2935. phosphatidyl-L-serine (1-18:0, 2-16:1) transport, ER membrane-Golgi membrane (reversible)
   phosphatidyl-L-serine (1-18:0, 2-16:1) [Golgi membrane] -> phosphatidyl-L-serine (1-18:0, 2-16:1) [endoplasmic reticulum membrane]

2936. phosphatidyl-L-serine (1-18:0, 2-16:1) transport, ER membrane-vacuolar membrane
   phosphatidyl-L-serine (1-18:0, 2-16:1) [endoplasmic reticulum membrane] -> phosphatidyl-L-serine (1-18:0, 2-16:1) [vacuolar membrane]

2937. phosphatidyl-L-serine (1-18:0, 2-16:1) transport, ER membrane-vacuolar membrane (reversible)
   phosphatidyl-L-serine (1-18:0, 2-16:1) [vacuolar membrane] -> phosphatidyl-L-serine (1-18:0, 2-16:1) [endoplasmic reticulum membrane]

2938. phosphatidyl-L-serine (1-18:0, 2-16:1) transport, ER membrane-cell envelope
   phosphatidyl-L-serine (1-18:0, 2-16:1) [endoplasmic reticulum membrane] -> phosphatidyl-L-serine (1-18:0, 2-16:1) [cell envelope]

2939. phosphatidyl-L-serine (1-18:0, 2-16:1) transport, ER membrane-cell envelope (reversible)
   phosphatidyl-L-serine (1-18:0, 2-16:1) [cell envelope] -> phosphatidyl-L-serine (1-18:0, 2-16:1) [endoplasmic reticulum membrane]

2940. phosphatidyl-L-serine (1-18:1, 2-16:1) transport, ER membrane-mitochondrial membrane
   phosphatidyl-L-serine (1-18:1, 2-16:1) [endoplasmic reticulum membrane] -> phosphatidyl-L-serine (1-18:1, 2-16:1) [mitochondrial membrane]

2941. phosphatidyl-L-serine (1-18:1, 2-16:1) transport, ER membrane-mitochondrial membrane (reversible)
   phosphatidyl-L-serine (1-18:1, 2-16:1) [mitochondrial membrane] -> phosphatidyl-L-serine (1-18:1, 2-16:1) [endoplasmic reticulum membrane]

2942. phosphatidyl-L-serine (1-18:1, 2-16:1) transport, ER membrane-Golgi membrane
   phosphatidyl-L-serine (1-18:1, 2-16:1) [endoplasmic reticulum membrane] -> phosphatidyl-L-serine (1-18:1, 2-16:1) [Golgi membrane]

2943. phosphatidyl-L-serine (1-18:1, 2-16:1) transport, ER membrane-Golgi membrane (reversible)
   phosphatidyl-L-serine (1-18:1, 2-16:1) [Golgi membrane] -> phosphatidyl-L-serine (1-18:1, 2-16:1) [endoplasmic reticulum membrane]

2944. phosphatidyl-L-serine (1-18:1, 2-16:1) transport, ER membrane-vacuolar membrane
   phosphatidyl-L-serine (1-18:1, 2-16:1) [endoplasmic reticulum membrane] -> phosphatidyl-L-serine (1-18:1, 2-16:1) [vacuolar membrane]

2945. phosphatidyl-L-serine (1-18:1, 2-16:1) transport, ER membrane-vacuolar membrane (reversible)
   phosphatidyl-L-serine (1-18:1, 2-16:1) [vacuolar membrane] -> phosphatidyl-L-serine (1-18:1, 2-16:1) [endoplasmic reticulum membrane]

2946. phosphatidyl-L-serine (1-18:1, 2-16:1) transport, ER membrane-cell envelope
   phosphatidyl-L-serine (1-18:1, 2-16:1) [endoplasmic reticulum membrane] -> phosphatidyl-L-serine (1-18:1, 2-16:1) [cell envelope]

2947. phosphatidyl-L-serine (1-18:1, 2-16:1) transport, ER membrane-cell envelope (reversible)
   phosphatidyl-L-serine (1-18:1, 2-16:1) [cell envelope] -> phosphatidyl-L-serine (1-18:1, 2-16:1) [endoplasmic reticulum membrane]

2948. phosphatidyl-L-serine (1-16:0, 2-18:1) transport, ER membrane-mitochondrial membrane
   phosphatidyl-L-serine (1-16:0, 2-18:1) [endoplasmic reticulum membrane] -> phosphatidyl-L-serine (1-16:0, 2-18:1) [mitochondrial membrane]

2949. phosphatidyl-L-serine (1-16:0, 2-18:1) transport, ER membrane-mitochondrial membrane (reversible)
   phosphatidyl-L-serine (1-16:0, 2-18:1) [mitochondrial membrane] -> phosphatidyl-L-serine (1-16:0, 2-18:1) [endoplasmic reticulum membrane]

2950. phosphatidyl-L-serine (1-16:0, 2-18:1) transport, ER membrane-Golgi membrane
   phosphatidyl-L-serine (1-16:0, 2-18:1) [endoplasmic reticulum membrane] -> phosphatidyl-L-serine (1-16:0, 2-18:1) [Golgi membrane]

2951. phosphatidyl-L-serine (1-16:0, 2-18:1) transport, ER membrane-Golgi membrane (reversible)
   phosphatidyl-L-serine (1-16:0, 2-18:1) [Golgi membrane] -> phosphatidyl-L-serine (1-16:0, 2-18:1) [endoplasmic reticulum membrane]

2952. phosphatidyl-L-serine (1-16:0, 2-18:1) transport, ER membrane-vacuolar membrane
   phosphatidyl-L-serine (1-16:0, 2-18:1) [endoplasmic reticulum membrane] -> phosphatidyl-L-serine (1-16:0, 2-18:1) [vacuolar membrane]

2953. phosphatidyl-L-serine (1-16:0, 2-18:1) transport, ER membrane-vacuolar membrane (reversible)
   phosphatidyl-L-serine (1-16:0, 2-18:1) [vacuolar membrane] -> phosphatidyl-L-serine (1-16:0, 2-18:1) [endoplasmic reticulum membrane]

2954. phosphatidyl-L-serine (1-16:0, 2-18:1) transport, ER membrane-cell envelope
   phosphatidyl-L-serine (1-16:0, 2-18:1) [endoplasmic reticulum membrane] -> phosphatidyl-L-serine (1-16:0, 2-18:1) [cell envelope]

2955. phosphatidyl-L-serine (1-16:0, 2-18:1) transport, ER membrane-cell envelope (reversible)
   phosphatidyl-L-serine (1-16:0, 2-18:1) [cell envelope] -> phosphatidyl-L-serine (1-16:0, 2-18:1) [endoplasmic reticulum membrane]

2956. phosphatidyl-L-serine (1-16:1, 2-18:1) transport, ER membrane-mitochondrial membrane
   phosphatidyl-L-serine (1-16:1, 2-18:1) [endoplasmic reticulum membrane] -> phosphatidyl-L-serine (1-16:1, 2-18:1) [mitochondrial membrane]

2957. phosphatidyl-L-serine (1-16:1, 2-18:1) transport, ER membrane-mitochondrial membrane (reversible)
   phosphatidyl-L-serine (1-16:1, 2-18:1) [mitochondrial membrane] -> phosphatidyl-L-serine (1-16:1, 2-18:1) [endoplasmic reticulum membrane]

2958. phosphatidyl-L-serine (1-16:1, 2-18:1) transport, ER membrane-Golgi membrane
   phosphatidyl-L-serine (1-16:1, 2-18:1) [endoplasmic reticulum membrane] -> phosphatidyl-L-serine (1-16:1, 2-18:1) [Golgi membrane]

2959. phosphatidyl-L-serine (1-16:1, 2-18:1) transport, ER membrane-Golgi membrane (reversible)
   phosphatidyl-L-serine (1-16:1, 2-18:1) [Golgi membrane] -> phosphatidyl-L-serine (1-16:1, 2-18:1) [endoplasmic reticulum membrane]

2960. phosphatidyl-L-serine (1-16:1, 2-18:1) transport, ER membrane-vacuolar membrane
   phosphatidyl-L-serine (1-16:1, 2-18:1) [endoplasmic reticulum membrane] -> phosphatidyl-L-serine (1-16:1, 2-18:1) [vacuolar membrane]

2961. phosphatidyl-L-serine (1-16:1, 2-18:1) transport, ER membrane-vacuolar membrane (reversible)
   phosphatidyl-L-serine (1-16:1, 2-18:1) [vacuolar membrane] -> phosphatidyl-L-serine (1-16:1, 2-18:1) [endoplasmic reticulum membrane]

2962. phosphatidyl-L-serine (1-16:1, 2-18:1) transport, ER membrane-cell envelope
   phosphatidyl-L-serine (1-16:1, 2-18:1) [endoplasmic reticulum membrane] -> phosphatidyl-L-serine (1-16:1, 2-18:1) [cell envelope]

2963. phosphatidyl-L-serine (1-16:1, 2-18:1) transport, ER membrane-cell envelope (reversible)
   phosphatidyl-L-serine (1-16:1, 2-18:1) [cell envelope] -> phosphatidyl-L-serine (1-16:1, 2-18:1) [endoplasmic reticulum membrane]

2964. phosphatidyl-L-serine (1-18:0, 2-18:1) transport, ER membrane-mitochondrial membrane
   phosphatidyl-L-serine (1-18:0, 2-18:1) [endoplasmic reticulum membrane] -> phosphatidyl-L-serine (1-18:0, 2-18:1) [mitochondrial membrane]

Subsystem: Transport